3,5-dichlorocatechol degradation in an organism or community that the file does not name
Subsystem of BH (cumbof/muODE), a genome-scale metabolic model of an organism or community that the file does not name. It holds 3 reactions and 1 gene.

1. 3-oxoadipate:NAD+ oxidoreductase, EC 1.3.1.32
   H+ + NADH + Maleylacetate -> NAD + 3-Oxoadipate  (cytosol)
   Genes: CP136423_1_3212

2. 3-oxoadipate:NADP+ oxidoreductase, EC 1.3.1.32
   H+ + NADPH + Maleylacetate -> NADP + 3-Oxoadipate  (cytosol)
   Genes: CP136423_1_3212

3. maleylacetate reductase, EC 1.3.1.32
   H+ + NADH + 5-Methylmaleylacetate -> NAD + 2-Methyl-3-oxoadipate  (cytosol)
   Genes: CP136423_1_3212